filtered-Reactions.tbl (DriesClose/Validation-PaRMMoSaHN): BAI-PWY
Organism: an organism or community that the file does not name
6 reactions and 3 genes.

1. 3alpha-Hydroxy-5beta-cholanate:NAD+ oxidoreductase (rxn02890_c0), EC 1.1.1.52
   NAD + Lithocholate <=> H+ + NADH + 3-Oxo-5beta-cholanate  (cytosol)
   Genes: KDHFCO_01795 or KDHFCO_08510

2. 3,7,12-trioxo-5beta-cholanate dehydrogenase (rxn21854_c0), EC 1.1.1.52
   NAD + Cholate <=> H+ + NADH + (5beta,7alpha,12alpha)-7,12-dihydroxy-3-oxocholan-24-oate  (cytosol)
   Genes: KDHFCO_01795 or KDHFCO_08510

3. rxn43871_c0, EC 1.3.1.114
   H+ + NADH + 12-alpha-hydroxy-3 oxochol-4-enoate => NAD + (5beta,12alpha)-12-hydroxy-3-oxocholan-24-oate  (cytosol)
   Genes: KDHFCO_01405

4. 3alpha-hydroxycholanate dehydrogenase (NAD+) utilizing DCA (rxn45097_c0)
   NAD + Deoxycholate <=> H+ + NADH + (5beta,12alpha)-12-hydroxy-3-oxocholan-24-oate  (cytosol)
   Genes: KDHFCO_01795 or KDHFCO_08510

5. 3-alpha hydroxysteroid dehydrogenase, NAD+ dependent (rxn90075_c0), EC 1.1.1.52
   NAD [cytosol] + Cholate [extracellular space] <=> H+ [cytosol] + NADH [cytosol] + (5beta,7alpha,12alpha)-7,12-dihydroxy-3-oxocholan-24-oate [extracellular space]
   Genes: KDHFCO_01795 or KDHFCO_08510

6. 3-dehydro-bile acid Δ4,6-reductase (rxn90082_c0), EC 1.3.1.114
   H+ + NADH + 3-oxochol-4-en-24-oate-c0 => NAD + 3-Oxo-5beta-cholanate  (cytosol)
   Genes: KDHFCO_01405